One subsystem of 909952.3 (emmamglass/PATHGENN), a genome-scale metabolic model of Cutibacterium acnes 266: 4 reactions and 4 genes.
The model file names no subsystems; reactions are grouped by the subsystem or pathway that their identifiers have in BiGG, VMH, KEGG or MetaCyc, so a group may be only a fragment of its pathway.
Gene identifiers with a prefix, such as pac:PPA2282, appear to be sequence matches in KEGG and can belong to other species.

- Ornithine ⇌ D-Ornithine in the cytosol. Ornithine Racemase (EC 5.1.1.10, 5.1.1.12, 5.1.1.9), encoded by pac:PPA2282.
- D-Ornithine ⇌ 2,4-Diaminopentanoate in the cytosol. D-Ornithine 4,5-aminomutase (EC 5.4.3.5), encoded by paw:PAZ_c23780 or pac:PPA2279.
- 2,4-Diaminopentanoate + H2O + NADP ⇌ 2-Amino-4-oxopentanoate + NADPH + NH3 + H+ in the cytosol. D-Threo-2,4-Diaminopentanoate:Nadp+ Oxidoreductase(Deaminating) (EC 1.4.1.12), encoded by pak:HMPREF0675_5353.
- H2O + NAD + 2,4-Diaminopentanoate ⇌ NADH + NH3 + H+ + 2-Amino-4-oxopentanoate in the cytosol. D-threo-2,4-diaminopentanoate:NAD+ oxidoreductase (deaminating) (EC 1.4.1.12), encoded by pak:HMPREF0675_5353.

Subsystem: D-Arginine and D-ornithine metabolism